Bacterial secretion system - Edwardsiella sp. EA181011
KEGG pathway edw03070
Organism: Edwardsiella sp. EA181011 (Prokaryotes > Bacteria > Enterobacteria > Edwardsiella)
The steps and any description are KEGG's general ones. This genome's genes are matched to them by orthology.
Only part of this genome's gene assignments is listed here.
Class: Environmental Information Processing > Membrane transport

## Genes
QY76_09270: peptidase A24 [K02464; EC 3.4.23.43, 2.1.1.-]
secA (QY76_17055): preprotein translocase subunit SecA [K03070; EC 7.4.2.8]
secD (QY76_15385): preprotein translocase subunit SecD [K03072]
secE (QY76_01965): preprotein translocase subunit SecE [K03073]
secG (QY76_00890): preprotein translocase subunit SecG [K03075]
secY (QY76_04420): preprotein translocase subunit SecY [K03076]
QY76_06075: signal recognition particle [K03106; EC 3.6.5.4]
yajC (QY76_15390): preprotein translocase subunit YajC [K03210]
QY76_15780: type III secretion protein ATPase [K03224; EC 7.4.2.8]
tatE (QY76_07230): sec-independent protein translocase protein TatE [K03425]
QY76_01845: membrane protein [K12340]
